One subsystem of JB_bin_11_pep (JianfengLiu1/Biohydrogen_GEMs_iMeta), a genome-scale metabolic model of an organism or community that the file does not name: 6 reactions and 4 genes.
The model file names no subsystems; reactions are grouped by the subsystem or pathway that their identifiers have in BiGG, VMH, KEGG or MetaCyc, so a group may be only a fragment of its pathway.

1. ABFPT2
   ATP + Beta-D-fructose → ADP + D-Fructose 6-phosphate + H+  (cytosol)

2. CD6P
   CTP + D-Fructose 6-phosphate → CDP + D-Fructose 1,6-bisphosphate + H+  (cytosol)
   Genes: JB_bin_11_GM001823

3. ID6P
   D-Fructose 6-phosphate + ITP → D-Fructose 1,6-bisphosphate + H+ + IDP  (cytosol)
   Genes: JB_bin_11_GM001823

4. UTP:D-fructose-6-phosphate 1-phosphotransferase EC:2.7.1.11
   D-Fructose 6-phosphate + UTP → D-Fructose 1,6-bisphosphate + H+ + UDP  (cytosol)
   Genes: JB_bin_11_GM001823
   MetaNetX MNXR105312

5. D Fructose 1 phosphate D glyceraldehyde 3 phosphate lyase, EC 4.1.2.13
   D-Fructose 1-phosphate ⇌ Dihydroxyacetone phosphate + D-Glyceraldehyde  (cytosol)
   Genes: JB_bin_11_GM002445
   Rhea 30851, 30852; KEGG R02568; MetaNetX MNXR99460

6. Mannose 1 phosphate guanylyltransferase, EC 2.7.7.13
   GTP + H+ + D-Mannose 1-phosphate → GDP-D-mannose + Diphosphate  (cytosol)
   Genes: JB_bin_11_GM000022 or JB_bin_11_GM001307
   Rhea 15229, 15230; KEGG R00885; MetaNetX MNXR101375

Subsystem: Fructose and mannose metabolism